KBase model GCF_000016185.1: Glycerolipid metabolism
Organism: Rhodospirillum centenum SW
3 reactions and 7 genes.
The model file names no subsystems; reactions are grouped by the subsystem or pathway that their identifiers have in BiGG, VMH, KEGG or MetaCyc, so a group may be only a fragment of its pathway.

reaction | equation | compartment | EC | gene rule | PMID
rxn00615_c0: ATP:glycerol 3-phosphotransferase | ATP + Glycerol <=> ADP + H+ + Glycerol-3-phosphate | cytosol | 2.7.1.30 | RC1_RS01240 | -
rxn00763_c0: Glycerol:NAD+ oxidoreductase | NAD + Glycerol <=> NADH + H+ + D-Glyceraldehyde | cytosol | 1.1.1.-, 1.1.1.1, 1.1.1.21 | RC1_RS16075 and RC1_RS13115 and RC1_RS06595 | -
rxn01286_c0: D-Glyceraldehyde:NAD+ oxidoreductase | H2O + NAD + D-Glyceraldehyde => NADH + 2 H+ + Glycerate | cytosol | 1.2.1.3 | RC1_RS06940 and RC1_RS06490 and RC1_RS15500 | -